Pathway: Nucleotide metabolism - Acidiphilium multivorum
KEGG pathway amv01232
Organism: Acidiphilium multivorum (Prokaryotes > Bacteria > Alphaproteobacteria > Acidiphilium)
Derived from the reference map by orthology, which does not show that the pathway is active here.
Only part of this genome's gene assignments is listed here.
Class: Pathway map

[Pyrimidine deoxyribonucleotide biosynthesis, UDP => dTTP (module M00938, complete in this genome)]
1) UDP <=> dUDP. dUDP + Thioredoxin disulfide + H2O <=> Thioredoxin + UDP (R02018, EC 1.17.4.1). Catalysed by ribonucleoside-diphosphate reductase beta chain: nrdB (ACMV_11340).
2) dUDP <=> dUTP. ATP + dUDP <=> ADP + dUTP (R02331, EC 2.7.4.6). Catalysed by nucleoside-diphosphate kinase: ndk (ACMV_13570).
3) dUTP => dUMP. dUTP + H2O <=> dUMP + Diphosphate (R02100, EC 3.6.1.23). Catalysed by dUTP diphosphatase: dut (ACMV_17720).
4) dUMP => dTMP. 5,10-Methylenetetrahydrofolate + dUMP + NADPH + H+ <=> Tetrahydrofolate + dTMP + NADP+ (R06613, EC 2.1.1.148). Catalysed by thymidylate synthase (FAD): thyX (ACMV_00690).
5) dTMP => dTDP. ATP + dTMP <=> ADP + dTDP (R02094, EC 2.7.4.9). Catalysed by dTMP kinase: tmk (ACMV_09170).
6) dTDP <=> dTTP. ATP + dTDP <=> ADP + dTTP (R02093, EC 2.7.4.6). Catalysed by nucleoside-diphosphate kinase: ndk.

[Guanine ribonucleotide biosynthesis, IMP => GDP,GTP (module M00050, complete in this genome)]
1) IMP => Xanthosine 5'-phosphate. IMP + NAD+ + H2O <=> Xanthosine 5'-phosphate + NADH + H+ (R01130, EC 1.1.1.205). Catalysed by IMP dehydrogenase: guaB (ACMV_07120).
2) Xanthosine 5'-phosphate => GMP. ATP + Xanthosine 5'-phosphate + Ammonia <=> AMP + Diphosphate + GMP (R01230, EC 6.3.5.2). Catalysed by GMP synthase (glutamine-hydrolysing): guaA (ACMV_09880). Alternatively: ATP + Xanthosine 5'-phosphate + L-Glutamine + H2O <=> AMP + Diphosphate + GMP + L-Glutamate (R01231, EC 6.3.5.2). Catalysed by GMP synthase (glutamine-hydrolysing): guaA.
3) GMP <=> GDP. ATP + GMP <=> ADP + GDP (R00332, EC 2.7.4.8). Catalysed by guanylate kinase: gmk (ACMV_14940).
4) GDP <=> GTP. ATP + GDP <=> ADP + GTP (R00330, EC 2.7.4.6). Catalysed by nucleoside-diphosphate kinase: ndk.

[Pyrimidine ribonucleotide biosynthesis, UMP => UDP/UTP,CDP/CTP (module M00052, complete in this genome)]
1) UMP <=> UDP. ATP + UMP <=> ADP + UDP (R00158, EC 2.7.4.22). Catalysed by uridylate kinase: pyrH (ACMV_28780).
2) UDP <=> UTP. ATP + UDP <=> ADP + UTP (R00156, EC 2.7.4.6). Catalysed by nucleoside-diphosphate kinase: ndk.
3) UTP => CTP. ATP + UTP + Ammonia <=> ADP + Orthophosphate + CTP (R00571, EC 6.3.4.2). Catalysed by CTP synthase: pyrG (ACMV_12790). Alternatively: ATP + UTP + L-Glutamine + H2O <=> ADP + Orthophosphate + CTP + L-Glutamate (R00573, EC 6.3.4.2). Catalysed by CTP synthase: pyrG.
4) CTP <=> CDP. ATP + CDP <=> ADP + CTP (R00570, EC 2.7.4.6). Catalysed by nucleoside-diphosphate kinase: ndk.

[Adenine ribonucleotide biosynthesis, IMP => ADP,ATP (module M00049, complete in this genome)]
1) IMP => N6-(1,2-Dicarboxyethyl)-AMP. GTP + IMP + L-Aspartate <=> GDP + Orthophosphate + N6-(1,2-Dicarboxyethyl)-AMP (R01135, EC 6.3.4.4). Catalysed by adenylosuccinate synthase: purA (ACMV_31160).
2) N6-(1,2-Dicarboxyethyl)-AMP => AMP. N6-(1,2-Dicarboxyethyl)-AMP <=> Fumarate + AMP (R01083, EC 4.3.2.2). Catalysed by adenylosuccinate lyase: purB (ACMV_33630).
3) AMP <=> ADP. ATP + AMP <=> 2 ADP (R00127, EC 2.7.4.3). Catalysed by adenylate kinase: adk (ACMV_21690).
4) ADP <=> ATP. ATP + NDP <=> ADP + Nucleoside triphosphate (R00331, EC 2.7.4.6). Catalysed by nucleoside-diphosphate kinase: ndk.

[Deoxyribonucleotide biosynthesis, ADP/GDP/CDP/UDP => dATP/dGTP/dCTP/dUTP (module M00053, partly present)]
1) ADP => dADP. dADP + Thioredoxin disulfide + H2O <=> Thioredoxin + ADP (R02017, EC 1.17.4.1). Catalysed by ribonucleoside-diphosphate reductase beta chain: nrdB.
2) dADP <=> dATP. ATP + dADP <=> ADP + dATP (R01137, EC 2.7.4.6). Catalysed by nucleoside-diphosphate kinase: ndk.
3) New starting compound: GDP => dGDP. dGDP + Thioredoxin disulfide + H2O <=> GDP + Thioredoxin (R02019, EC 1.17.4.1). Catalysed by ribonucleoside-diphosphate reductase beta chain: nrdB.
4) dGDP <=> dGTP. ATP + dGDP <=> ADP + dGTP (R01857, EC 2.7.4.6). Catalysed by nucleoside-diphosphate kinase: ndk.
5) New starting compound: CDP => dCDP. dCDP + Thioredoxin disulfide + H2O <=> Thioredoxin + CDP (R02024, EC 1.17.4.1). Catalysed by ribonucleoside-diphosphate reductase beta chain: nrdB.
6) dCDP <=> dCTP. ATP + dCDP <=> ADP + dCTP (R02326, EC 2.7.4.6). Catalysed by nucleoside-diphosphate kinase: ndk.
7) New starting compound: UDP <=> dUDP. Reaction R02018 (nrdB), as in step 1 of module M00938.
8) dUDP <=> dUTP. Reaction R02331 (ndk), as in step 2 of module M00938.

[Guanine ribonucleotide degradation, GMP => Urate (module M00959, partly present)]
1) GMP => Guanosine. Reaction R01227.
2) Guanosine <=> Guanine. Guanosine + Orthophosphate <=> Guanine + alpha-D-Ribose 1-phosphate (R02147, EC 2.4.2.1). Catalysed by purine-nucleoside/S-methyl-5'-thioadenosine phosphorylase / adenosine deaminase: ACMV_05180.
3) Guanine => Xanthine. Guanine + H2O <=> Xanthine + Ammonia (R01676, EC 3.5.4.3). Catalysed by guanine deaminase: guaD (ACMV_07480).
4) Xanthine => Urate. Xanthine + NAD+ + H2O <=> Urate + NADH + H+ (R02103, EC 1.17.1.4). Catalysed by xanthine dehydrogenase YagS FAD-binding subunit: ACMV_07710; xanthine dehydrogenase small subunit: xdhA (ACMV_07410); xanthine dehydrogenase large subunit: xdhB (ACMV_07420); xanthine dehydrogenase YagT iron-sulfur-binding subunit: ACMV_05860, ACMV_07690.

[Further reactions]
- Adenosine => Inosine. Adenosine + H2O <=> Inosine + Ammonia (R01560, EC 3.5.4.4). Catalysed by purine-nucleoside/S-methyl-5'-thioadenosine phosphorylase / adenosine deaminase: ACMV_05180.
- Inosine <=> Hypoxanthine. Inosine + Orthophosphate <=> Hypoxanthine + alpha-D-Ribose 1-phosphate (R01863, EC 2.4.2.1). Catalysed by purine-nucleoside/S-methyl-5'-thioadenosine phosphorylase / adenosine deaminase: ACMV_05180.
- Hypoxanthine => Xanthine. Hypoxanthine + NAD+ + H2O <=> Xanthine + NADH + H+ (R01768, EC 1.17.1.4). Catalysed by xanthine dehydrogenase YagS FAD-binding subunit: ACMV_07710; xanthine dehydrogenase small subunit: xdhA; xanthine dehydrogenase large subunit: xdhB; xanthine dehydrogenase YagT iron-sulfur-binding subunit: ACMV_05860, ACMV_07690.
- Adenine <=> AMP. AMP + Diphosphate <=> Adenine + 5-Phospho-alpha-D-ribose 1-diphosphate (R00190, EC 2.4.2.7). Catalysed by adenine phosphoribosyltransferase: apt (ACMV_04960).
- dGTP => Deoxyguanosine. dGTP + H2O <=> Deoxyguanosine + Triphosphate (R01856, EC 3.1.5.1). Catalysed by dGTPase: ACMV_09390.
- Guanine => GMP. GMP + Diphosphate <=> Guanine + 5-Phospho-alpha-D-ribose 1-diphosphate (R01229, EC 2.4.2.22). Catalysed by xanthine phosphoribosyltransferase: gpt (ACMV_30770).
- dGMP <=> dGDP. ATP + dGMP <=> ADP + dGDP (R02090, EC 2.7.4.8). Catalysed by guanylate kinase: gmk.
- Cytosine => Uracil. Cytosine + H2O <=> Uracil + Ammonia (R00974, EC 3.5.4.1). Catalysed by cytosine/creatinine deaminase: codA (ACMV_10850).
- Uracil => UMP. UMP + Diphosphate <=> Uracil + 5-Phospho-alpha-D-ribose 1-diphosphate (R00966, EC 2.4.2.9). Catalysed by uracil phosphoribosyltransferase: upp (ACMV_21350).
- CMP <=> CDP. ATP + CMP <=> ADP + CDP (R00512, EC 2.7.4.25). Catalysed by CMP/dCMP kinase: cmk (ACMV_00300).
- dUMP => dUDP. ATP + dUMP <=> ADP + dUDP (R02098, EC 2.7.4.9). Catalysed by dTMP kinase: tmk.
- dCMP <=> dCDP. ATP + dCMP <=> ADP + dCDP (R01665, EC 2.7.4.25). Catalysed by CMP/dCMP kinase: cmk.
- dCTP => dUTP. dCTP + H2O <=> dUTP + Ammonia (R02325, EC 3.5.4.13). Catalysed by dCTP deaminase: dcd (ACMV_15520).
- dTTP => dTMP. dTTP + H2O <=> dTMP + Diphosphate (R11323, EC 3.6.1.9). Catalysed by nucleoside triphosphate diphosphatase: ACMV_18040.
- Adenosine <=> Adenine. Adenosine + Orthophosphate <=> Adenine + alpha-D-Ribose 1-phosphate (R01561, EC 2.4.2.1). Catalysed by purine-nucleoside/S-methyl-5'-thioadenosine phosphorylase / adenosine deaminase: ACMV_05180.
- Xanthine => Xanthosine 5'-phosphate. Xanthosine 5'-phosphate + Diphosphate <=> Xanthine + 5-Phospho-alpha-D-ribose 1-diphosphate (R02142, EC 2.4.2.22). Catalysed by xanthine phosphoribosyltransferase: gpt.
- ATP => AMP. ATP + H2O <=> AMP + Diphosphate (R00087, EC 3.6.1.9). Catalysed by nucleoside triphosphate diphosphatase: ACMV_18040.
- ATP => dATP. ATP + Formate <=> dATP + CO2 + H2O (R11634, EC 1.1.98.6). Catalysed by ribonucleoside-triphosphate reductase (formate): nrdD (ACMV_P3_00310).
- GTP => GMP. GTP + H2O <=> GMP + Diphosphate (R00426, EC 3.6.1.9). Catalysed by nucleoside triphosphate diphosphatase: ACMV_18040.
- GTP => dGTP. GTP + Formate <=> dGTP + CO2 + H2O (R11633, EC 1.1.98.6). Catalysed by ribonucleoside-triphosphate reductase (formate): nrdD.
- UTP => UMP. UTP + H2O <=> UMP + Diphosphate (R00662, EC 3.6.1.9). Catalysed by nucleoside triphosphate diphosphatase: ACMV_18040.
- UTP => dUTP. UTP + Formate <=> dUTP + CO2 + H2O (R11635, EC 1.1.98.6). Catalysed by ribonucleoside-triphosphate reductase (formate): nrdD.
- CTP => CMP. CTP + H2O <=> CMP + Diphosphate (R00515, EC 3.6.1.9). Catalysed by nucleoside triphosphate diphosphatase: ACMV_18040.
- CTP => dCTP. CTP + Formate <=> dCTP + CO2 + H2O (R11636, EC 1.1.98.6). Catalysed by ribonucleoside-triphosphate reductase (formate): nrdD.
- dIDP <=> dITP. ATP + dIDP <=> ADP + dITP (R03530, EC 2.7.4.6). Catalysed by nucleoside-diphosphate kinase: ndk.
- IDP <=> ITP. ATP + IDP <=> ADP + ITP (R00722, EC 2.7.4.6). Catalysed by nucleoside-diphosphate kinase: ndk.
- dAMP <=> dADP. ATP + dAMP <=> ADP + dADP (R01547, EC 2.7.4.3). Catalysed by adenylate kinase: adk.

[Modules complete in this genome]
- Adenine ribonucleotide biosynthesis, IMP => ADP,ATP (M00049)
- Guanine ribonucleotide biosynthesis, IMP => GDP,GTP (M00050)
- Pyrimidine ribonucleotide biosynthesis, UMP => UDP/UTP,CDP/CTP (M00052)
- Pyrimidine deoxyribonucleotide biosynthesis, UDP => dTTP (M00938)
